queuosine biosynthesis in Intestinibacter bartlettii DSM 16795
Subsystem of Generated by homology with MetaCyc database (JunGeng/Microbiota-D3), a genome-scale metabolic model of Intestinibacter bartlettii DSM 16795. It holds 3 reactions and 3 genes.

- preQ1 + 16S rRNA guanine -> guanine + a 7-aminomethyl-7-deazaguanine at position 34 of a tRNA containing GUN anticodon in the system. tRNA-guanine transglycosylase (EC 2.4.2.29), encoded by tgt [WP_007286271.1].
- S-Adenosyl-L-methionine + a 7-aminomethyl-7-deazaguanine at position 34 of a tRNA containing GUN anticodon -> adenine + L-methionine + H+ + a tRNA epoxyqueuosine in the system. tRNA preQ134 S-adenosylmethionine ribosyltransferase-isomerase (EC 2.4.99.17), encoded by queA [WP_007286273.1].
- A(H2) + a tRNA epoxyqueuosine -> an oxidized electron carrier + H2O + a queuosine34 in tRNA in the system. epoxyqueuosine reductase (EC 1.17.99.6), encoded by queG [WP_024038157.1].